Steroid degradation in Propionibacterium acnes TypeIA2 P.acn17
Subsystem of Path2Models BMID000000141752, a genome-scale metabolic model of Propionibacterium acnes TypeIA2 P.acn17. It holds 6 reactions.
The model assigns no subsystems; reactions are grouped by the KEGG pathway of their KEGG reaction, so a group may be only a fragment of its pathway. Arrows are two-way because the pipeline did not curate directions.

1. 4,5:9,10-diseco-3-hydroxy-5,9,17-trioxoandrosta-1(10),2-diene-4-oate hydrolase ( (2Z,4Z)-2-hydroxyhexa-2,4-dienoate-forming), EC 3.7.1.17
   H2O + 3-Hydroxy-5,9,17-trioxo-4,5:9,10-disecoandrosta-1(10),2-dien-4-oate <-> H(+) + 2-Hydroxy-cis-hex-2,4-dienoate + 9,17-dioxo-1,2,3,4,10,19-hexanorandrostan-5-oate  (intracellular)

2. 3,4-Dihydroxy-9,10-secoandrosta-1,3,5(10)-triene-9,17-dione:oxygen 4,5-oxidoreductase (decyclizing), EC 1.13.11.25
   H(+) + 3-Hydroxy-5,9,17-trioxo-4,5:9,10-disecoandrosta-1(10),2-dien-4-oate <-> 3,4-dihydroxy-9,10-secoandrosta-1,3,5(10)-triene-9,17-dione + dioxygen  (intracellular)

3. 3-hydroxy-9,10-secoandrosta-1,3,5(10)-triene-9,17-dione,FMNH2:oxygen oxidoreductase, EC 1.14.14.12
   H(+) + H2O + 3,4-dihydroxy-9,10-secoandrosta-1,3,5(10)-triene-9,17-dione + flavin mononucleotide <-> FMNH2 + dioxygen + 3-hydroxy-9,10-secoandrosta-1,3,5(10)-triene-9,17-dione  (intracellular)

4. R09885
   3-hydroxy-9,10-secoandrosta-1,3,5(10)-triene-9,17-dione <-> 9alpha-hydroxyandrosta-1,4-diene-3,17-dione  (intracellular)

5. androsta-1,4-diene-3,17-dione,NADH:oxygen oxidoreductase (9alpha-hydroxylating), EC 1.14.13.142
   H2O + 9alpha-hydroxyandrosta-1,4-diene-3,17-dione + NAD(+) <-> H(+) + NADH(2-) + androsta-1,4-diene-3,17-dione + dioxygen  (intracellular)

6. androstenedione:acceptor Delta1-oxidoreductase, EC 1.3.99.4
   androstenedione + an oxidized electron acceptor <-> AH2 + androsta-1,4-diene-3,17-dione  (intracellular)